AGORA2 Staphylococcus aureus M0391, a genome-scale metabolic model of Staphylococcus aureus M0391: subsystems with one or two reactions

Polycyclic aromatic hydrocarbon degradation
- 1-Hydroxy-2-naphthoate + 2 proton + Nicotinamide adenine dinucleotide - reduced + O2 => 1,2-Naphthalenediol + Carbon dioxide + Water + Nicotinamide adenine dinucleotide in the cytosol. Salicylate hydroxylase (EC 1.14.13.1), encoded by SYW_RS04810.
- proton + Nicotinamide adenine dinucleotide - reduced + O2 + Salicylic acid, o-Hydroxybenzoic acid => Catechol + Carbon dioxide + Water + Nicotinamide adenine dinucleotide in the cytosol. salicylate,NADH:oxygen oxidoreductase (1-hydroxylating, decarboxylating) (EC 1.14.13.1), encoded by SYW_RS04810.

Benzoate degradation
- 2-Hydroxymuconate <=> 4-Oxalocrotonate in the cytosol. 4-oxalocrotonate tautomerase (EC 5.3.2.6), encoded by SYW_RS13570.

Vitamin B6 metabolism
- Water + O-Phospho-4-hydroxy-L-threonine => 4-Hydroxy-L-threonine + hydrogenphosphate in the cytosol. 4-Hydroxy-L-threonine synthase (EC 4.2.3.1), encoded by SYW_RS13405.
- Glyceraldehyde 3-phosphate + L-glutamine + D-ribulose 5-phosphate(2-) => L-glutamate + 3 Water + proton + hydrogenphosphate + Pyridoxal 5-phosphate in the cytosol. Pyridoxine biosynthesis glutamine amidotransferase (EC 2.4.2.-), encoded by SYW_RS09255 or SYW_RS09250.

Aminobenzoate degradation
- 4-nitrophenyl phosphate(2-) + Water => proton + hydrogenphosphate + 4-Hydroxynitrobenzene, p-Nitrophenol in the cytosol. 4-Nitrophenyl phosphate phosphohydrolase (EC 3.1.3.1, 3.1.3.2, 3.1.3.41), encoded by SYW_RS06390.
- Benzamide + Water => benzoate + Ammonium in the cytosol. Acylamide aminohydrolase (EC 3.5.1.4), encoded by SYW_RS17095.

Methane metabolism
- formaldehyde + D-ribulose 5-phosphate(2-) <=> D-arabino-6-Phospho-hex-3-ulose in the cytosol. D-arabino-3-Hexulose 6-phosphate formaldehyde-lyase (EC 4.1.2.43), encoded by SYW_RS09505.
- D-arabino-6-Phospho-hex-3-ulose <=> D-Fructose 6-phosphate in the cytosol. 6-phospho-3-hexuloisomerase (EC 5.3.1.27), encoded by SYW_RS09510.

Oxidative phosphorylation
- 4 proton [cytosol] + 0.5 O2 [cytosol] + Ubiquinol-8 [cytosol] => Water [cytosol] + 4 proton [extracellular space] + Ubiquinone-8 [cytosol]. Cytochrome Cbb3 oxidase (Ubiquinol) (EC 1.10.3.10), encoded by 1157027.3.1571_10.peg or 1157027.3.1572_9.peg or 1157027.3.1573_11.peg or 1157027.3.1574_12.peg.
- Water + Diphosphate => proton + 2 hydrogenphosphate in the cytosol. Inorganic Diphosphatase (EC 3.6.1.1), encoded by SYW_RS16655.

tRNA Charging
- L-Glutamyl-tRNA(Glu) + proton + Nicotinamide adenine dinucleotide phosphate - reduced => L-Glutamate 1-semialdehyde + Nicotinamide adenine dinucleotide phosphate + tRNA (Glu) in the cytosol. glutamyl-tRNA reductase (EC 1.2.1.70), encoded by SYW_RS15060.
- ATP + L-glutamate + tRNA (Glu) => AMP + L-Glutamyl-tRNA(Glu) + Diphosphate in the cytosol. Glutamyl-tRNA synthetase (EC 6.1.1.17), encoded by SYW_RS09295.

Miscellaneous
- Carbon dioxide + Water <=> proton + Bicarbonate in the cytosol. Carboxylic Acid Dissociation (EC 4.2.1.1), no gene assigned.

Selenoamino acid metabolism
- Water + selenomethionine <=> 2-Oxobutanoate + Methaneselenol + Ammonium in the cytosol. Cystathionine Gamma-Lyase (EC 4.4.1.1), encoded by 1157027.3.971.peg.

Biosynthesis of siderophore group nonribosomal peptides
- Water + Isochorismate => 2,3-Dihydro-2,3-dihydroxybenzoate + Pyruvate in the cytosol. isochorismatase (EC 3.3.2.1), encoded by SYW_RS06475.

Nitrogen metabolism
- Nicotinamide adenine dinucleotide - reduced + 2 Nitric oxide + 2 O2 => proton + Nicotinamide adenine dinucleotide + 2 Nitrate in the cytosol. nitric oxide dioxygenase (EC 1.14.12.17), encoded by 1157027.3.775_88.peg.
- Nicotinamide adenine dinucleotide phosphate - reduced + 2 Nitric oxide + 2 O2 => proton + Nicotinamide adenine dinucleotide phosphate + 2 Nitrate in the cytosol. nitric oxide dioxygenase (EC 1.14.12.17), encoded by 1157027.3.775_88.peg.

Lipoate metabolism
- ATP + Lipoate <=> lipoyl-AMP(1-) + Diphosphate in the cytosol. RE1944 (EC 2.3.1.65), encoded by SYW_RS08360 or SYW_RS11850.

Sulfur metabolism
- 5 proton + 3 Nicotinamide adenine dinucleotide phosphate - reduced + Sulfite => 3 Water + Hydrogen sulfide + 3 Nicotinamide adenine dinucleotide phosphate in the cytosol. sulfite reductase (NADPH2) (EC 1.8.1.2), encoded by 1157027.3.449_15.peg.
- proton + Nicotinamide adenine dinucleotide phosphate - reduced + Oxidized thioredoxin <=> Nicotinamide adenine dinucleotide phosphate + Reduced thioredoxin in the cytosol. Thioredoxin reductase (EC 1.8.1.9), encoded by SYW_RS05145 or SYW_RS10480 or SYW_RS14130.

Others
- Water + Peptide-L-methionine + Oxidized thioredoxin <=> Peptide-L-methionine (R)-S-oxide + Reduced thioredoxin in the cytosol. Peptide-methionine thioredoxin-disulfide S-oxidoreductase, encoded by SYW_RS13865.